Glycine, serine and threonine metabolism in Hallella multisaccharivorax DSM 17128
Subsystem of 688246.3 (emmamglass/ProbioticsAndWomensHealth), a genome-scale metabolic model of Hallella multisaccharivorax DSM 17128. It holds 17 reactions and 20 genes.
The model file names no subsystems; reactions are grouped by the subsystem or pathway that their identifiers have in BiGG, VMH, KEGG or MetaCyc, so a group may be only a fragment of its pathway.
Identifiers like pdt:Prede_0429 are KEGG genes, often of other species, which seem to stand in for this genome's matching genes.

1. Tryptophan Synthase, EC 4.2.1.20
   L-Serine + Indoleglycerol phosphate ⇌ H2O + L-Tryptophan + Glyceraldehyde3-phosphate  (cytosol)
   Genes: pdt:Prede_0429 or pru:PRU_1454 or pru:PRU_1460

2. R09800, EC 3.5.4.44
   Ectoine + H2O ⇌ (2S)-2-acetamido-4-aminobutanoate  (cytosol)
   Genes: paur:FGL86_17275

3. Creatine amidinohydrolase, EC 3.5.3.3
   Creatine + H2O → Urea + Sarcosine  (cytosol)
   Genes: mamo:A6B35_32655

4. 5,10-Methylenetetrahydrofolate:glycine hydroxymethyltransferase, EC 2.1.2.1
   L-Serine + Tetrahydrofolate ⇌ Glycine + 5-10-Methylenetetrahydrofolate + H2O  (cytosol)
   Genes: pdt:Prede_0759

5. Glycine-Cleavage Complex (Lipoylprotein), Mitochondrial, EC 1.4.4.2
   Glycine + H+ + Lipoylprotein ⇌ S-Aminomethyldihydrolipoylprotein + CO2  (cytosol)
   Genes: peo:AS203_07190 or peo:AS203_07185

6. S-Aminomethyldihydrolipoylprotein:(6S)-Tetrahydrofolate Aminomethyltransferase (Ammonia-Forming), EC 2.1.2.10
   Tetrahydrofolate + S-Aminomethyldihydrolipoylprotein ⇌ NH3 + 5-10-Methylenetetrahydrofolate + Dihydrolipolprotein  (cytosol)
   Genes: pdn:HMPREF9137_2193

7. dihydrolipoylprotein:NAD+ oxidoreductase, EC 1.8.1.4
   Dihydrolipolprotein + NAD ⇌ Lipoylprotein + NADH + H+  (cytosol)
   Genes: peo:AS203_07195

8. D-Glycerate Dehydrogenase, EC 1.1.1.26, 1.1.1.29, 1.1.1.81
   Glycerate + NAD ⇌ Hydroxypyruvate + NADH + H+  (cytosol)
   Genes: peo:AS203_09830

9. Aspartate Kinase, EC 2.7.2.4
   ATP + L-Aspartate ⇌ 4-Phospho-L-aspartate + ADP  (cytosol)
   Genes: pfus:ADJ77_12890 or pdt:Prede_2299

10. Aspartate-Semialdehyde Dehydrogenase, EC 1.2.1.11
   NADPH + H+ + 4-Phospho-L-aspartate ⇌ NADP + Phosphate + L-Aspartate4-semialdehyde  (cytosol)
   Genes: kci:CKCE_0405 or pje:CRM71_06900

11. Homoserine Dehydrogenase, EC 1.1.1.3
   L-Homoserine + NAD ⇌ L-Aspartate4-semialdehyde + NADH + H+  (cytosol)
   Genes: pdt:Prede_2299

12. Homoserine Dehydrogenase, EC 1.1.1.3
   NADP + L-Homoserine ⇌ NADPH + H+ + L-Aspartate4-semialdehyde  (cytosol)
   Genes: pdt:Prede_2299

13. 3Php Transaminase, EC 2.6.1.52
   phosphoserine + 2-Oxoglutarate ⇌ 3-Phosphonooxypyruvate + L-Glutamate  (cytosol)
   Genes: pdt:Prede_0570

14. Phosphoglycerate Dehydrogenase, EC 1.1.1.95
   NAD + 3-Phosphoglycerate ⇌ NADH + H+ + 3-Phosphonooxypyruvate  (cytosol)
   Genes: pdt:Prede_0569

15. O-Phospho-L-homoserine phospho-lyase (adding water), EC 4.2.3.1, 4.2.99.2
   O-Phospho-L-homoserine + H2O → L-Threonine + Phosphate  (cytosol)
   Genes: pdt:Prede_2297

16. L-Serine Ammonia-Lyase, EC 4.2.1.13, 4.3.1.17, 4.3.1.19
   L-Serine → NH3 + Pyruvate  (cytosol)
   Genes: pdt:Prede_0918

17. Cdp-Diacylglycerol:L-Serine 3-Phosphatidyltransferase, EC 2.7.8.8
   L-Serine + CDP-diacylglycerol ⇌ CMP + H+ + ps_BS  (cytosol)
   Genes: pdt:Prede_0382

Genes: pdt:Prede_0429, pru:PRU_1454, pru:PRU_1460, paur:FGL86_17275, mamo:A6B35_32655, pdt:Prede_0759, peo:AS203_09830, pfus:ADJ77_12890, pdt:Prede_2299, peo:AS203_07195, pdt:Prede_0570, pdt:Prede_2297, peo:AS203_07190, peo:AS203_07185, kci:CKCE_0405, pje:CRM71_06900, pdn:HMPREF9137_2193, pdt:Prede_0918, pdt:Prede_0569, pdt:Prede_0382